glycolateanerobicNO3 (SBRG/MetPath): Cell Envelope Biosynthesis
Organism: Escherichia coli str. K-12 substr. MG1655
134 reactions and 53 genes.

- Acetoacetyl-ACP + H+ + Nicotinamide adenine dinucleotide phosphate - reduced <-> (3R)-3-Hydroxyacyl-[acyl-carrier protein] + Nicotinamide adenine dinucleotide phosphate in the cytosol. 3-oxoacyl-[acyl-carrier-protein] reductase (n-C4:0) (EC 1.1.1.100), encoded by fabG [b1093].
- (3R)-3-Hydroxyacyl-[acyl-carrier protein] -> But-2-enoyl-[acyl-carrier protein] + H2O in the cytosol. 3-hydroxyacyl-[acyl-carrier-protein] dehydratase (n-C4:0) (EC 4.2.1.58), encoded by fabA [b0954] or fabZ [b0180].
- But-2-enoyl-[acyl-carrier protein] + H+ + Nicotinamide adenine dinucleotide - reduced -> Butyryl-ACP (n-C4:0ACP) + Nicotinamide adenine dinucleotide in the cytosol. Enoyl-[acyl-carrier-protein] reductase (NADH) (n-C4:0) (EC 2.3.1.-), encoded by fabI [b1288].
- Butyryl-ACP (n-C4:0ACP) + H+ + Malonyl-[acyl-carrier protein] -> 3-Oxohexanoyl-[acyl-carrier protein] + Acyl carrier protein + CO2 in the cytosol. 3-oxoacyl-[acyl-carrier-protein] synthase (n-C6:0) (EC 2.3.1.86), encoded by fabF [b1095] or fabB [b2323].
- 3-Oxohexanoyl-[acyl-carrier protein] + H+ + Nicotinamide adenine dinucleotide phosphate - reduced <-> (R)-3-Hydroxyhexanoyl-[acyl-carrier protein] + Nicotinamide adenine dinucleotide phosphate in the cytosol. 3-oxoacyl-[acyl-carrier-protein] reductase (n-C6:0) (EC 1.1.1.100, 2.3.1.-, 2.3.1.85), encoded by fabG [b1093].
- (R)-3-Hydroxyhexanoyl-[acyl-carrier protein] -> H2O + Trans-Hex-2-enoyl-[acyl-carrier protein] in the cytosol. 3-hydroxyacyl-[acyl-carrier-protein] dehydratase (n-C6:0) (EC 2.3.1.-, 2.3.1.85, 2.3.1.86), encoded by fabA [b0954] or fabZ [b0180].
- H+ + Nicotinamide adenine dinucleotide - reduced + Trans-Hex-2-enoyl-[acyl-carrier protein] -> Hexanoyl-ACP (n-C6:0ACP) + Nicotinamide adenine dinucleotide in the cytosol. Enoyl-[acyl-carrier-protein] reductase (NADH) (n-C6:0) (EC 2.3.1.-), encoded by fabI [b1288].
- H+ + Hexanoyl-ACP (n-C6:0ACP) + Malonyl-[acyl-carrier protein] -> 3-Oxooctanoyl-[acyl-carrier protein] + Acyl carrier protein + CO2 in the cytosol. 3-oxoacyl-[acyl-carrier-protein] synthase (n-C8:0) (EC 2.3.1.86), encoded by fabB [b2323] or fabF [b1095].
- 3-Oxooctanoyl-[acyl-carrier protein] + H+ + Nicotinamide adenine dinucleotide phosphate - reduced <-> (R)-3-Hydroxyoctanoyl-[acyl-carrier protein] + Nicotinamide adenine dinucleotide phosphate in the cytosol. 3-oxoacyl-[acyl-carrier-protein] reductase (n-C8:0) (EC 1.1.1.100, 2.3.1.-, 2.3.1.85), encoded by fabG [b1093].
- (R)-3-Hydroxyoctanoyl-[acyl-carrier protein] -> H2O + Trans-Oct-2-enoyl-[acyl-carrier protein] in the cytosol. 3-hydroxyacyl-[acyl-carrier-protein] dehydratase (n-C8:0) (EC 2.3.1.-, 2.3.1.85, 2.3.1.86), encoded by fabA [b0954] or fabZ [b0180].
- H+ + Nicotinamide adenine dinucleotide - reduced + Trans-Oct-2-enoyl-[acyl-carrier protein] -> Nicotinamide adenine dinucleotide + Octanoyl-ACP (n-C8:0ACP) in the cytosol. Enoyl-[acyl-carrier-protein] reductase (NADH) (n-C8:0) (EC 2.3.1.-), encoded by fabI [b1288].
- H+ + Malonyl-[acyl-carrier protein] + Octanoyl-ACP (n-C8:0ACP) -> 3-Oxodecanoyl-[acyl-carrier protein] + Acyl carrier protein + CO2 in the cytosol. 3-oxoacyl-[acyl-carrier-protein] synthase (n-C10:0) (EC 2.3.1.86), encoded by fabB [b2323] or fabF [b1095].
- 3-Oxodecanoyl-[acyl-carrier protein] + H+ + Nicotinamide adenine dinucleotide phosphate - reduced <-> (R)-3-Hydroxydecanoyl-[acyl-carrier protein] + Nicotinamide adenine dinucleotide phosphate in the cytosol. 3-oxoacyl-[acyl-carrier-protein] reductase (n-C10:0) (EC 1.1.1.100, 2.3.1.-, 2.3.1.85), encoded by fabG [b1093].
- (R)-3-Hydroxydecanoyl-[acyl-carrier protein] -> H2O + Trans-Dec-2-enoyl-[acyl-carrier protein] in the cytosol. 3-hydroxyacyl-[acyl-carrier-protein] dehydratase (n-C10:0) (EC 2.3.1.-, 2.3.1.85, 2.3.1.86), encoded by fabA [b0954] or fabZ [b0180].
- H+ + Nicotinamide adenine dinucleotide - reduced + Trans-Dec-2-enoyl-[acyl-carrier protein] -> Decanoyl-ACP (n-C10:0ACP) + Nicotinamide adenine dinucleotide in the cytosol. Enoyl-[acyl-carrier-protein] reductase (NADH) (n-C10:0) (EC 2.3.1.-), encoded by fabI [b1288].
- Decanoyl-ACP (n-C10:0ACP) + H+ + Malonyl-[acyl-carrier protein] -> 3-Oxododecanoyl-[acyl-carrier protein] + Acyl carrier protein + CO2 in the cytosol. 3-oxoacyl-[acyl-carrier-protein] synthase (n-C12:0) (EC 2.3.1.86), encoded by fabF [b1095] or fabB [b2323].
- 3-Oxododecanoyl-[acyl-carrier protein] + H+ + Nicotinamide adenine dinucleotide phosphate - reduced <-> (R)-3-Hydroxydodecanoyl-[acyl-carrier protein] + Nicotinamide adenine dinucleotide phosphate in the cytosol. 3-oxoacyl-[acyl-carrier-protein] reductase (n-C12:0) (EC 1.1.1.100, 2.3.1.-, 2.3.1.85), encoded by fabG [b1093].
- (R)-3-Hydroxydodecanoyl-[acyl-carrier protein] -> H2O + Trans-Dodec-2-enoyl-[acyl-carrier protein] in the cytosol. 3-hydroxyacyl-[acyl-carrier-protein] dehydratase (n-C12:0) (EC 2.3.1.-, 2.3.1.85, 2.3.1.86), encoded by fabZ [b0180] or fabA [b0954].
- H+ + Nicotinamide adenine dinucleotide - reduced + Trans-Dodec-2-enoyl-[acyl-carrier protein] -> Dodecanoyl-ACP (n-C12:0ACP) + Nicotinamide adenine dinucleotide in the cytosol. Enoyl-[acyl-carrier-protein] reductase (NADH) (n-C12:0) (EC 2.3.1.-), encoded by fabI [b1288].
- Dodecanoyl-ACP (n-C12:0ACP) + H+ + Malonyl-[acyl-carrier protein] -> 3-Oxotetradecanoyl-[acyl-carrier protein] + Acyl carrier protein + CO2 in the cytosol. 3-oxoacyl-[acyl-carrier-protein] synthase (n-C14:0) (EC 2.3.1.86), encoded by fabB [b2323] or fabF [b1095].
- 3-Oxotetradecanoyl-[acyl-carrier protein] + H+ + Nicotinamide adenine dinucleotide phosphate - reduced <-> (R)-3-Hydroxytetradecanoyl-[acyl-carrier protein] + Nicotinamide adenine dinucleotide phosphate in the cytosol. 3-oxoacyl-[acyl-carrier-protein] reductase (n-C14:0) (EC 1.1.1.100, 2.3.1.-, 2.3.1.85), encoded by fabG [b1093].
- (R)-3-Hydroxytetradecanoyl-[acyl-carrier protein] -> H2O + Trans-Tetradec-2-enoyl-[acyl-carrier protein] in the cytosol. 3-hydroxyacyl-[acyl-carrier-protein] dehydratase (n-C14:0) (EC 2.3.1.-, 2.3.1.85, 2.3.1.86), encoded by fabA [b0954] or fabZ [b0180].
- H+ + Nicotinamide adenine dinucleotide - reduced + Trans-Tetradec-2-enoyl-[acyl-carrier protein] -> Myristoyl-ACP (n-C14:0ACP) + Nicotinamide adenine dinucleotide in the cytosol. Enoyl-[acyl-carrier-protein] reductase (NADH) (n-C14:0) (EC 2.3.1.-), encoded by fabI [b1288].
- H+ + Malonyl-[acyl-carrier protein] + Myristoyl-ACP (n-C14:0ACP) -> 3-Oxohexadecanoyl-[acyl-carrier protein] + Acyl carrier protein + CO2 in the cytosol. 3-oxoacyl-[acyl-carrier-protein] synthase (n-C16:0) (EC 2.3.1.86), encoded by fabB [b2323] or fabF [b1095].
- 3-Oxohexadecanoyl-[acyl-carrier protein] + H+ + Nicotinamide adenine dinucleotide phosphate - reduced <-> R-3-hydroxypalmitoyl-[acyl-carrier protein] + Nicotinamide adenine dinucleotide phosphate in the cytosol. 3-oxoacyl-[acyl-carrier-protein] reductase (n-C16:0) (EC 1.1.1.100, 2.3.1.-, 2.3.1.85), encoded by fabG [b1093].
- R-3-hydroxypalmitoyl-[acyl-carrier protein] -> H2O + Trans-Hexadec-2-enoyl-[acyl-carrier protein] in the cytosol. 3-hydroxyacyl-[acyl-carrier-protein] dehydratase (n-C16:0) (EC 2.3.1.-, 2.3.1.85, 2.3.1.86), encoded by fabA [b0954] or fabZ [b0180].
- H+ + Nicotinamide adenine dinucleotide - reduced + Trans-Hexadec-2-enoyl-[acyl-carrier protein] -> Nicotinamide adenine dinucleotide + Palmitoyl-ACP (n-C16:0ACP) in the cytosol. Enoyl-[acyl-carrier-protein] reductase (NADH) (n-C16:0) (EC 1.3.1.9), encoded by fabI [b1288].
- H+ + Malonyl-[acyl-carrier protein] + Palmitoyl-ACP (n-C16:0ACP) -> 3-Oxooctadecanoyl-[acyl-carrier protein] + Acyl carrier protein + CO2 in the cytosol. 3-oxoacyl-[acyl-carrier-protein] synthase (n-C18:0) (EC 2.3.1.41), encoded by fabF [b1095] or fabB [b2323].
- 3-Oxooctadecanoyl-[acyl-carrier protein] + H+ + Nicotinamide adenine dinucleotide phosphate - reduced <-> (R)-3-Hydroxyoctadecanoyl-[acyl-carrier protein] + Nicotinamide adenine dinucleotide phosphate in the cytosol. 3-oxoacyl-[acyl-carrier-protein] reductase (n-C18:0) (EC 1.1.1.100), encoded by fabG [b1093].
- (R)-3-Hydroxyoctadecanoyl-[acyl-carrier protein] -> H2O + Trans-octadec-2-enoyl-[acyl-carrier protein] in the cytosol. 3-hydroxyacyl-[acyl-carrier-protein] dehydratase (n-C18:0) (EC 2.3.1.-, 4.2.1.-, 4.2.1.61), encoded by fabA [b0954] or fabZ [b0180].
- H+ + Nicotinamide adenine dinucleotide - reduced + Trans-octadec-2-enoyl-[acyl-carrier protein] -> Nicotinamide adenine dinucleotide + Octadecanoyl-ACP (n-C18:0ACP) in the cytosol. Enoyl-[acyl-carrier-protein] reductase (NADH) (n-C18:0) (EC 1.3.1.9), encoded by fabI [b1288].
- H+ + Nicotinamide adenine dinucleotide phosphate - reduced + Trans-octadec-2-enoyl-[acyl-carrier protein] -> Nicotinamide adenine dinucleotide phosphate + Octadecanoyl-ACP (n-C18:0ACP) in the cytosol. Enoyl-[acyl-carrier-protein] reductase (NADPH) (n-C18:0) (EC 1.3.1.10), encoded by fabI [b1288].
- Acyl carrier protein + ATP + Tetradecanoate (n-C14:0) -> AMP + Myristoyl-ACP (n-C14:0ACP) + Diphosphate in the cytosol. Acyl-[acyl-carrier-protein] synthetase (n-C14:0) (EC 6.2.1.20), encoded by aas [b2836] and acpP [b1094].
- H2O + Myristoyl-ACP (n-C14:0ACP) -> Acyl carrier protein + H+ + Tetradecanoate (n-C14:0) in the cytosol. Fatty-acyl-ACP hydrolase (EC 3.1.2.14), encoded by acpH [b0404].
- Acyl carrier protein + ATP + Tetradecenoate (n-C14:1) -> AMP + Diphosphate + Cis-tetradec-7-enoyl-[acyl-carrier protein] (n-C14:1) in the cytosol. Acyl-[acyl-carrier-protein] synthetase  (n-C14:1) (EC 6.2.1.20), encoded by aas [b2836] and acpP [b1094].
- H+ + Malonyl-[acyl-carrier protein] + Cis-tetradec-7-enoyl-[acyl-carrier protein] (n-C14:1) -> 3-oxo-cis-palm-9-eoyl-[acyl-carrier protein] + Acyl carrier protein + CO2 in the cytosol. 3-oxoacyl-[acyl-carrier-protein] synthase (n-C16:1) (EC 2.3.1.41), encoded by fabB [b2323].
- 3-oxo-cis-palm-9-eoyl-[acyl-carrier protein] + H+ + Nicotinamide adenine dinucleotide phosphate - reduced -> (R)-3-hydroxy-cis-palm-9-eoyl-[acyl-carrier protein] + Nicotinamide adenine dinucleotide phosphate in the cytosol. 3-oxoacyl-[acyl-carrier-protein] reductase (n-C16:1) (EC 1.1.1.100), encoded by fabG [b1093].
- (R)-3-hydroxy-cis-palm-9-eoyl-[acyl-carrier protein] -> H2O + Trans-3-cis-9-palmitoleoyl-[acyl-carrier protein] in the cytosol. 3-hydroxyacyl-[acyl-carrier-protein] dehydratase (n-C16:1) (EC 4.2.1.61), encoded by fabZ [b0180] or fabA [b0954].
- H+ + Nicotinamide adenine dinucleotide - reduced + Trans-3-cis-9-palmitoleoyl-[acyl-carrier protein] -> Cis-hexadec-9-enoyl-[acyl-carrier protein] (n-C16:1) + Nicotinamide adenine dinucleotide in the cytosol. Enoyl-[acyl-carrier-protein] reductase (NADH) (n-C16:1) (EC 1.3.1.9), encoded by fabI [b1288].
- H+ + Cis-hexadec-9-enoyl-[acyl-carrier protein] (n-C16:1) + Malonyl-[acyl-carrier protein] -> 3-oxo-cis-vacc-11-enoyl-[acyl-carrier protein] + Acyl carrier protein + CO2 in the cytosol. 3-oxoacyl-[acyl-carrier-protein] synthase (n-C18:1) (EC 2.3.1.179), encoded by fabF [b1095].
- 3-oxo-cis-vacc-11-enoyl-[acyl-carrier protein] + H+ + Nicotinamide adenine dinucleotide phosphate - reduced -> (R)-3-hydroxy-cis-vacc-11-enoyl-[acyl-carrier protein] + Nicotinamide adenine dinucleotide phosphate in the cytosol. 3-oxoacyl-[acyl-carrier-protein] reductase (n-C18:1) (EC 1.1.1.100), encoded by fabG [b1093].
- (R)-3-hydroxy-cis-vacc-11-enoyl-[acyl-carrier protein] -> H2O + Trans-3-cis-11-vacceoyl-[acyl-carrier protein] in the cytosol. 3-hydroxyacyl-[acyl-carrier-protein] dehydratase (n-C18:1) (EC 4.2.1.61), encoded by fabA [b0954] or fabZ [b0180].
- H+ + Nicotinamide adenine dinucleotide - reduced + Trans-3-cis-11-vacceoyl-[acyl-carrier protein] -> Nicotinamide adenine dinucleotide + Cis-octadec-11-enoyl-[acyl-carrier protein] (n-C18:1) in the cytosol. Enoyl-[acyl-carrier-protein] reductase (NADH) (n-C18:1) (EC 1.3.1.9), encoded by fabI [b1288].
- H+ + Nicotinamide adenine dinucleotide phosphate - reduced + Trans-3-cis-11-vacceoyl-[acyl-carrier protein] -> Nicotinamide adenine dinucleotide phosphate + Cis-octadec-11-enoyl-[acyl-carrier protein] (n-C18:1) in the cytosol. Enoyl-[acyl-carrier-protein] reductase (NADPH) (n-C18:1) (EC 1.3.1.10), encoded by fabI [b1288].
- Acyl carrier protein + ATP + Hexadecanoate (n-C16:0) -> AMP + Palmitoyl-ACP (n-C16:0ACP) + Diphosphate in the cytosol. Acyl-[acyl-carrier-protein] synthetase  (n-C16:0) (EC 6.2.1.20), encoded by aas [b2836] and acpP [b1094].
- H2O + Palmitoyl-ACP (n-C16:0ACP) -> Acyl carrier protein + H+ + Hexadecanoate (n-C16:0) in the cytosol. Fatty-acyl-ACP hydrolase (EC 3.1.2.14), encoded by acpH [b0404].
- Acyl carrier protein + ATP + Hexadecenoate (n-C16:1) -> AMP + Cis-hexadec-9-enoyl-[acyl-carrier protein] (n-C16:1) + Diphosphate in the cytosol. Acyl-[acyl-carrier-protein] synthetase  (n-C16:1), encoded by aas [b2836] and acpP [b1094].
- H2O + Cis-hexadec-9-enoyl-[acyl-carrier protein] (n-C16:1) -> Acyl carrier protein + H+ + Hexadecenoate (n-C16:1) in the cytosol. Fatty-acyl-ACP hydrolase (EC 3.1.2.14), encoded by acpH [b0404].
- Acyl carrier protein + ATP + Octadecenoate (n-C18:1) -> AMP + Cis-octadec-11-enoyl-[acyl-carrier protein] (n-C18:1) + Diphosphate in the cytosol. Acyl-[acyl-carrier-protein] synthetase  (n-C18:1), encoded by aas [b2836] and acpP [b1094].
- Acyl carrier protein + ATP + Octadecanoate (n-C18:0) -> AMP + Octadecanoyl-ACP (n-C18:0ACP) + Diphosphate in the cytosol. Acyl-[acyl-carrier-protein] synthetase  (n-C18:0) (EC 6.2.1.20), encoded by aas [b2836] and acpP [b1094].
- Acyl carrier protein + ATP + Dodecanoate (n-C12:0) -> AMP + Dodecanoyl-ACP (n-C12:0ACP) + Diphosphate in the cytosol. Acyl-[acyl-carrier-protein] synthetase  (n-C12:0) (EC 6.2.1.), encoded by aas [b2836] and acpP [b1094].
- Dodecanoyl-ACP (n-C12:0ACP) + H2O -> Acyl carrier protein + Dodecanoate (n-C12:0) + H+ in the cytosol. Fatty-acyl-ACP hydrolase (EC 3.1.2.21), encoded by acpH [b0404].
- Acyl carrier protein + ATP + Decanoate (n-C10:0) -> AMP + Decanoyl-ACP (n-C10:0ACP) + Diphosphate in the cytosol. Acyl-[acyl-carrier-protein] synthetase  (n-C10:0) (EC 6.2.1.20), encoded by aas [b2836] and acpP [b1094].
- Decanoyl-ACP (n-C10:0ACP) + H2O -> Acyl carrier protein + Decanoate (n-C10:0) + H+ in the cytosol. Fatty-acyl-ACP hydrolase (EC 3.1.2.21), encoded by acpH [b0404].
- Acyl carrier protein + ATP + Octanoate (n-C8:0) -> AMP + Octanoyl-ACP (n-C8:0ACP) + Diphosphate in the cytosol. Acyl-[acyl-carrier-protein] synthetase  (n-C8:0) (EC 6.2.1.), encoded by aas [b2836] and acpP [b1094].
- H2O + Octanoyl-ACP (n-C8:0ACP) -> Acyl carrier protein + H+ + Octanoate (n-C8:0) in the cytosol. Fatty-acyl-ACP hydrolase (EC 3.1.2.21), encoded by acpH [b0404].
- H+ + Nicotinamide adenine dinucleotide phosphate - reduced + Trans-3-cis-9-palmitoleoyl-[acyl-carrier protein] -> Cis-hexadec-9-enoyl-[acyl-carrier protein] (n-C16:1) + Nicotinamide adenine dinucleotide phosphate in the cytosol. Enoyl-[acyl-carrier-protein] reductase (NADPH) (n-C16:1) (EC 1.3.1.10), encoded by fabI [b1288].
- H2O + Cis-tetradec-7-enoyl-[acyl-carrier protein] (n-C14:1) -> Acyl carrier protein + H+ + Tetradecenoate (n-C14:1) in the cytosol. Fatty-acyl-ACP hydrolase (EC 3.1.2.14), encoded by acpH [b0404].
- H+ + Nicotinamide adenine dinucleotide phosphate - reduced + Trans-Hexadec-2-enoyl-[acyl-carrier protein] -> Nicotinamide adenine dinucleotide phosphate + Palmitoyl-ACP (n-C16:0ACP) in the cytosol. Enoyl-[acyl-carrier-protein] reductase (NADPH) (n-C16:0) (EC 1.3.1.10), encoded by fabI [b1288].
- H+ + Nicotinamide adenine dinucleotide phosphate - reduced + Trans-Tetradec-2-enoyl-[acyl-carrier protein] -> Myristoyl-ACP (n-C14:0ACP) + Nicotinamide adenine dinucleotide phosphate in the cytosol. Enoyl-[acyl-carrier-protein] reductase (NADPH) (n-C14:0) (EC 2.3.1.86), encoded by fabI [b1288].
- H+ + Nicotinamide adenine dinucleotide phosphate - reduced + Trans-Dodec-2-enoyl-[acyl-carrier protein] -> Dodecanoyl-ACP (n-C12:0ACP) + Nicotinamide adenine dinucleotide phosphate in the cytosol. Enoyl-[acyl-carrier-protein] reductase (NADPH) (n-C12:0) (EC 2.3.1.86), encoded by fabI [b1288].
- H+ + Nicotinamide adenine dinucleotide phosphate - reduced + Trans-Dec-2-enoyl-[acyl-carrier protein] -> Decanoyl-ACP (n-C10:0ACP) + Nicotinamide adenine dinucleotide phosphate in the cytosol. Enoyl-[acyl-carrier-protein] reductase (NADPH) (n-C10:0) (EC 2.3.1.86), encoded by fabI [b1288].
- Trans-Dec-2-enoyl-[acyl-carrier protein] <-> Cis-dec-3-enoyl-[acyl-carrier protein] (n-C10:1) in the cytosol. Trans-2-decenoyl-ACP isomerase, encoded by fabA [b0954].
- Cis-dec-3-enoyl-[acyl-carrier protein] (n-C10:1) + H+ + Malonyl-[acyl-carrier protein] -> 3-oxo-cis-dodec-5-enoyl-[acyl-carrier protein] + Acyl carrier protein + CO2 in the cytosol. 3-oxoacyl-[acyl-carrier-protein] synthase (n-C12:1) (EC 2.3.1.41), encoded by fabB [b2323].
- 3-oxo-cis-dodec-5-enoyl-[acyl-carrier protein] + H+ + Nicotinamide adenine dinucleotide phosphate - reduced -> (R)-3-hydroxy-cis-dodec-5-enoyl-[acyl-carrier protein] + Nicotinamide adenine dinucleotide phosphate in the cytosol. 3-oxoacyl-[acyl-carrier-protein] reductase (n-C12:1) (EC 1.1.1.100), encoded by fabG [b1093].
- (R)-3-hydroxy-cis-dodec-5-enoyl-[acyl-carrier protein] -> H2O + Trans-3-cis-5-dodecenoyl-[acyl-carrier protein] in the cytosol. 3-hydroxyacyl-[acyl-carrier-protein] dehydratase (n-C12:1) (EC 4.2.1.61), encoded by fabZ [b0180] or fabA [b0954].
- H+ + Nicotinamide adenine dinucleotide - reduced + Trans-3-cis-5-dodecenoyl-[acyl-carrier protein] -> Cis-dodec-5-enoyl-[acyl-carrier protein] (n-C12:1) + Nicotinamide adenine dinucleotide in the cytosol. Enoyl-[acyl-carrier-protein] reductase (NADH) (n-C12:1) (EC 1.3.1.9), encoded by fabI [b1288].
- Cis-dodec-5-enoyl-[acyl-carrier protein] (n-C12:1) + H+ + Malonyl-[acyl-carrier protein] -> 3-oxo-cis-myristol-7-eoyl-[acyl-carrier protein] + Acyl carrier protein + CO2 in the cytosol. 3-oxoacyl-[acyl-carrier-protein] synthase (n-C14:1) (EC 2.3.1.41), encoded by fabB [b2323].
- 3-oxo-cis-myristol-7-eoyl-[acyl-carrier protein] + H+ + Nicotinamide adenine dinucleotide phosphate - reduced -> (R)-3-hydroxy-cis-myristol-7-eoyl-[acyl-carrier protein] + Nicotinamide adenine dinucleotide phosphate in the cytosol. 3-oxoacyl-[acyl-carrier-protein] reductase (n-C14:1) (EC 1.1.1.100), encoded by fabG [b1093].
- (R)-3-hydroxy-cis-myristol-7-eoyl-[acyl-carrier protein] -> H2O + Trans-3-cis-7-myristoleoyl-[acyl-carrier protein] in the cytosol. 3-hydroxyacyl-[acyl-carrier-protein] dehydratase (n-C14:1) (EC 4.2.1.61), encoded by fabA [b0954] or fabZ [b0180].
- H+ + Nicotinamide adenine dinucleotide - reduced + Trans-3-cis-7-myristoleoyl-[acyl-carrier protein] -> Nicotinamide adenine dinucleotide + Cis-tetradec-7-enoyl-[acyl-carrier protein] (n-C14:1) in the cytosol. Enoyl-[acyl-carrier-protein] reductase (NADH) (n-C14:1) (EC 1.3.1.9), encoded by fabI [b1288].
- H+ + Nicotinamide adenine dinucleotide phosphate - reduced + Trans-3-cis-7-myristoleoyl-[acyl-carrier protein] -> Nicotinamide adenine dinucleotide phosphate + Cis-tetradec-7-enoyl-[acyl-carrier protein] (n-C14:1) in the cytosol. Enoyl-[acyl-carrier-protein] reductase (NADPH) (n-C14:1) (EC 1.3.1.10), encoded by fabI [b1288].
- H+ + Nicotinamide adenine dinucleotide phosphate - reduced + Trans-3-cis-5-dodecenoyl-[acyl-carrier protein] -> Cis-dodec-5-enoyl-[acyl-carrier protein] (n-C12:1) + Nicotinamide adenine dinucleotide phosphate in the cytosol. Enoyl-[acyl-carrier-protein] reductase (NADPH) (n-C12:1) (EC 1.3.1.10), encoded by fabI [b1288].
- H+ + Nicotinamide adenine dinucleotide phosphate - reduced + Trans-Oct-2-enoyl-[acyl-carrier protein] -> Nicotinamide adenine dinucleotide phosphate + Octanoyl-ACP (n-C8:0ACP) in the cytosol. Enoyl-[acyl-carrier-protein] reductase (NADPH) (n-C8:0) (EC 2.3.1.86), encoded by fabI [b1288].
- H+ + Nicotinamide adenine dinucleotide phosphate - reduced + Trans-Hex-2-enoyl-[acyl-carrier protein] -> Hexanoyl-ACP (n-C6:0ACP) + Nicotinamide adenine dinucleotide phosphate in the cytosol. Enoyl-[acyl-carrier-protein] reductase (NADPH) (n-C6:0) (EC 2.3.1.86), encoded by fabI [b1288].
- But-2-enoyl-[acyl-carrier protein] + H+ + Nicotinamide adenine dinucleotide phosphate - reduced -> Butyryl-ACP (n-C4:0ACP) + Nicotinamide adenine dinucleotide phosphate in the cytosol. Enoyl-[acyl-carrier-protein] reductase (NADPH) (n-C4:0) (EC 2.3.1.86), encoded by fabI [b1288].
- 2 D-Alanine + ATP <-> ADP + D-Alanyl-D-alanine + H+ + Phosphate in the cytosol. D-alanine-D-alanine ligase (reversible) (EC 6.3.2.4), encoded by ddlA [b0381] or ddlB [b0092].
- D-Alanyl-D-alanine + ATP + UDP-N-acetylmuramoyl-L-alanyl-D-gamma-glutamyl-meso-2,6-diaminopimelate -> ADP + H+ + Phosphate + UDP-N-acetylmuramoyl-L-alanyl-D-glutamyl-meso-2,6-diaminopimeloyl-D-alanyl-D-alanine in the cytosol. UDP-N-acetylmuramoyl-L-alanyl-D-glutamyl-meso-2,6-diaminopimeloyl-D-alanyl-D-alanine synthetase (EC 6.3.2.10), encoded by murF [b0086].
- Undecaprenyl phosphate + UDP-N-acetylmuramoyl-L-alanyl-D-glutamyl-meso-2,6-diaminopimeloyl-D-alanyl-D-alanine -> Undecaprenyl-diphospho-N-acetylmuramoyl-L-alanyl-D-glutamyl-meso-2,6-diaminopimeloyl-D-alanyl-D-alanine + UMP in the cytosol. Phospho-N-acetylmuramoyl-pentapeptide-transferase (meso-2,6-diaminopimelate) (EC 2.7.8.13), encoded by mraY [b0087].
- UDP-N-acetyl-D-glucosamine + Undecaprenyl-diphospho-N-acetylmuramoyl-L-alanyl-D-glutamyl-meso-2,6-diaminopimeloyl-D-alanyl-D-alanine -> H+ + Undecaprenyl-diphospho-N-acetylmuramoyl-(N-acetylglucosamine)-L-ala-D-glu-meso-2,6-diaminopimeloyl-D-ala-D-ala + UDP in the cytosol. UDP-N-acetylglucosamine-N-acetylmuramyl-(pentapeptide)pyrophosphoryl-undecaprenol N-acetylglucosamine transferase (EC 2.4.1.227), encoded by murG [b0090].
- Ethanolamine -> Acetaldehyde + Ammonium in the cytosol. Ethanolamine ammonia-lyase (EC 4.3.1.7), encoded by eutC [b2440] and eutB [b2441].
- ATP [cytosol] + Coenzyme A [cytosol] + Decanoate (n-C10:0) [periplasm] + H+ [periplasm] -> AMP [cytosol] + Decanoyl-CoA (n-C10:0CoA) [cytosol] + H+ [cytosol] + Diphosphate [cytosol]. Fatty-acid-CoA ligase (decanoate transport via vectoral Co-A coupling), encoded by fadD [b1805] or fadK [b1701].
- Decanoyl-CoA (n-C10:0CoA) + H2O -> Coenzyme A + Decanoate (n-C10:0) + H+ in the cytosol. Fatty-acid-CoA thioesterase (decanoate) (EC 3.1.2.2), encoded by tesB [b0452].
- ATP [cytosol] + Coenzyme A [cytosol] + Dodecanoate (n-C12:0) [periplasm] + H+ [periplasm] -> AMP [cytosol] + Dodecanoyl-CoA (n-C12:0CoA) [cytosol] + H+ [cytosol] + Diphosphate [cytosol]. Fatty-acid-CoA ligase (dodecanoate transport via vectoral Co-A coupling), encoded by fadK [b1701] or fadD [b1805].
- Dodecanoyl-CoA (n-C12:0CoA) + H2O -> Coenzyme A + Dodecanoate (n-C12:0) + H+ in the cytosol. Fatty-acid-CoA thioesterase (dodecanoate) (EC 3.1.2.2), encoded by tesB [b0452].
- ATP [cytosol] + Coenzyme A [cytosol] + H+ [periplasm] + Tetradecanoate (n-C14:0) [periplasm] -> AMP [cytosol] + H+ [cytosol] + Diphosphate [cytosol] + Tetradecanoyl-CoA (n-C14:0CoA) [cytosol]. Fatty-acid-CoA ligase (tetradecanoate transport via vectoral Co-A coupling), encoded by fadK [b1701] or fadD [b1805].
- H2O + Tetradecanoyl-CoA (n-C14:0CoA) -> Coenzyme A + H+ + Tetradecanoate (n-C14:0) in the cytosol. Fatty-acid-CoA thioesterase (tetradecanoate) (EC 3.1.2.2), encoded by tesB [b0452].
- ATP [cytosol] + Coenzyme A [cytosol] + H+ [periplasm] + Tetradecenoate (n-C14:1) [periplasm] -> AMP [cytosol] + H+ [cytosol] + Diphosphate [cytosol] + Tetradecenoyl-CoA (n-C14:1CoA) [cytosol]. Fatty-acid-CoA ligase (tetradecenoate transport via vectoral Co-A coupling), encoded by fadK [b1701] or fadD [b1805].
- H2O + Tetradecenoyl-CoA (n-C14:1CoA) -> Coenzyme A + H+ + Tetradecenoate (n-C14:1) in the cytosol. Fatty-acid-CoA thioesterase (tetradecenoate), encoded by tesB [b0452].
- ATP [cytosol] + Coenzyme A [cytosol] + H+ [periplasm] + Hexadecanoate (n-C16:0) [periplasm] -> AMP [cytosol] + H+ [cytosol] + Palmitoyl-CoA (n-C16:0CoA) [cytosol] + Diphosphate [cytosol]. Fatty-acid-CoA ligase (hexadecanoate transport via vectoral Co-A coupling), encoded by fadK [b1701] or fadD [b1805].
- H2O + Palmitoyl-CoA (n-C16:0CoA) -> Coenzyme A + H+ + Hexadecanoate (n-C16:0) in the cytosol. Fatty-acid-CoA thioesterase (hexadecanoate) (EC 3.1.2.2, 3.1.2.22), encoded by tesB [b0452].
- ATP [cytosol] + Coenzyme A [cytosol] + H+ [periplasm] + Hexadecenoate (n-C16:1) [periplasm] -> AMP [cytosol] + H+ [cytosol] + Hexadecenoyl-CoA (n-C16:1CoA) [cytosol] + Diphosphate [cytosol]. Fatty-acid-CoA ligase (hexadecenoate transport via vectoral Co-A coupling), encoded by fadD [b1805] or fadK [b1701].
- H2O + Hexadecenoyl-CoA (n-C16:1CoA) -> Coenzyme A + H+ + Hexadecenoate (n-C16:1) in the cytosol. Fatty-acid-CoA thioesterase (hexadecenoate), encoded by tesB [b0452].
- ATP [cytosol] + Coenzyme A [cytosol] + H+ [periplasm] + Octadecanoate (n-C18:0) [periplasm] -> AMP [cytosol] + H+ [cytosol] + Diphosphate [cytosol] + Stearoyl-CoA (n-C18:0CoA) [cytosol]. Fatty-acid-CoA ligase (octadecanoate transport via vectoral Co-A coupling), encoded by fadK [b1701] or fadD [b1805].
- H2O + Stearoyl-CoA (n-C18:0CoA) -> Coenzyme A + H+ + Octadecanoate (n-C18:0) in the cytosol. Fatty-acid-CoA thioesterase (octadecanoate) (EC 3.1.2.2), encoded by tesB [b0452].
- ATP [cytosol] + Coenzyme A [cytosol] + H+ [periplasm] + Octadecenoate (n-C18:1) [periplasm] -> AMP [cytosol] + H+ [cytosol] + Octadecenoyl-CoA (n-C18:1CoA) [cytosol] + Diphosphate [cytosol]. Fatty-acid-CoA ligase (octadecenoate transport via vectoral Co-A coupling), encoded by fadD [b1805] or fadK [b1701].
- H2O + Octadecenoyl-CoA (n-C18:1CoA) -> Coenzyme A + H+ + Octadecenoate (n-C18:1) in the cytosol. Fatty-acid-CoA thioesterase (octadecenoate), encoded by tesB [b0452].
- ATP [cytosol] + Coenzyme A [cytosol] + H+ [periplasm] + Hexanoate (n-C6:0) [periplasm] -> AMP [cytosol] + H+ [cytosol] + Hexanoyl-CoA (n-C6:0CoA) [cytosol] + Diphosphate [cytosol]. Fatty-acid-CoA ligase (hexanoate transport via vectoral Co-A coupling), encoded by fadD [b1805] or fadK [b1701].
- H2O + Hexanoyl-CoA (n-C6:0CoA) -> Coenzyme A + H+ + Hexanoate (n-C6:0) in the cytosol. Fatty-acid-CoA thioesterase (hexanoate), encoded by tesB [b0452].
- ATP [cytosol] + Coenzyme A [cytosol] + H+ [periplasm] + Octanoate (n-C8:0) [periplasm] -> AMP [cytosol] + H+ [cytosol] + Octanoyl-CoA (n-C8:0CoA) [cytosol] + Diphosphate [cytosol]. Fatty-acid-CoA ligase (octanoate transport via vectoral Co-A coupling), encoded by fadD [b1805] or fadK [b1701].
- H2O + Octanoyl-CoA (n-C8:0CoA) -> Coenzyme A + H+ + Octanoate (n-C8:0) in the cytosol. Fatty-acid-CoA thioesterase (octanoate), encoded by tesB [b0452].
- Acetyl-CoA + D-Glucosamine 1-phosphate -> N-Acetyl-D-glucosamine 1-phosphate + Coenzyme A + H+ in the cytosol. Glucosamine-1-phosphate N-acetyltransferase (EC 2.3.1.157, 2.3.1.4), encoded by glmU [b3730].
- N-Acetyl-D-glucosamine 1-phosphate + H+ + UTP -> Diphosphate + UDP-N-acetyl-D-glucosamine in the cytosol. UDP-N-acetylglucosamine diphosphorylase (EC 2.7.7.23), encoded by glmU [b3730].
- UDP-N-acetyl-D-glucosamine + Undecaprenyl phosphate -> UMP + Undecaprenyl diphospho N-acetyl-glucosamine in the cytosol. UDP-N-acetylglucosamine:undecaprenylphosphate N-acetylglucosamine -1-phosphate transferase, encoded by wecA [b3784].
- UDP-N-acetyl-D-mannosaminouronate + Undecaprenyl diphospho N-acetyl-glucosamine -> H+ + UDP + Undecaprenyl-diphospho-N-acetylglucosamine-N-acetylmannosaminuronate in the cytosol. UDP-N-acetyl-D-mannosaminuronic acid transferase (EC 2.4.1.180), encoded by rffM [b3794].
- DTDP-4-acetamido-4,6-dideoxy-D-galactose + Undecaprenyl-diphospho-N-acetylglucosamine-N-acetylmannosaminuronate -> DTDP + H+ + Undecaprenyl-diphospho N-acetylglucosamine-N-acetylmannosaminuronate-N-acetamido-4,6-dideoxy-D-galactose in the cytosol. DTDP-N-4-acetamido-4,6-dideoxy-D-galactose transferase (EC 2.4.1.325), encoded by wecF [b4481].
- UDP-N-acetyl-D-glucosamine <-> UDP-N-acetyl-D-mannosamine in the cytosol. UDP-N-acetylglucosamine 2-epimerase (EC 5.1.3.14), encoded by wecB [b3786].
- H2O + 2 Nicotinamide adenine dinucleotide + UDP-N-acetyl-D-mannosamine -> 3 H+ + 2 Nicotinamide adenine dinucleotide - reduced + UDP-N-acetyl-D-mannosaminouronate in the cytosol. UDP-N-acetyl-D-mannosamine oxidoreductase (EC 1.1.1.336), encoded by wecC [b3787].
- Phosphoenolpyruvate + UDP-N-acetyl-D-glucosamine -> Phosphate + UDP-N-acetyl-3-O-(1-carboxyvinyl)-D-glucosamine in the cytosol. UDP-N-acetylglucosamine 1-carboxyvinyltransferase (EC 2.5.1.7), encoded by murA [b3189].
- H+ + Nicotinamide adenine dinucleotide phosphate - reduced + UDP-N-acetyl-3-O-(1-carboxyvinyl)-D-glucosamine -> Nicotinamide adenine dinucleotide phosphate + UDP-N-acetylmuramate in the cytosol. UDP-N-acetylenolpyruvoylglucosamine reductase (EC 1.3.1.98), encoded by murB [b3972].
- L-Alanine + ATP + UDP-N-acetylmuramate -> ADP + H+ + Phosphate + UDP-N-acetylmuramoyl-L-alanine in the cytosol. UDP-N-acetylmuramoyl-L-alanine synthetase (EC 6.3.2.8), encoded by murC [b0091].
- ATP + D-Glutamate + UDP-N-acetylmuramoyl-L-alanine -> ADP + H+ + Phosphate + UDP-N-acetylmuramoyl-L-alanyl-D-glutamate in the cytosol. UDP-N-acetylmuramoyl-L-alanyl-D-glutamate synthetase (EC 6.3.2.9), encoded by murD [b0088].
- Meso-2,6-Diaminoheptanedioate + ATP + UDP-N-acetylmuramoyl-L-alanyl-D-glutamate -> ADP + H+ + Phosphate + UDP-N-acetylmuramoyl-L-alanyl-D-gamma-glutamyl-meso-2,6-diaminopimelate in the cytosol. UDP-N-acetylmuramoyl-L-alanyl-D-glutamyl-meso-2,6-diaminopimelate synthetase (EC 6.3.2.13), encoded by murE [b0085].
- DTTP + D-Glucose 1-phosphate + H+ -> DTDPglucose + Diphosphate in the cytosol. Glucose-1-phosphate thymidylyltransferase (EC 2.7.7.24), encoded by rfbA [b2039] or rffH [b3789].
- DTDPglucose -> DTDP-4-dehydro-6-deoxy-D-glucose + H2O in the cytosol. DTDPglucose 4,6-dehydratase (EC 4.2.1.46), encoded by rffG [b3788] or rfbB [b2041].
- DTDP-4-dehydro-6-deoxy-D-glucose + L-Glutamate -> 2-Oxoglutarate + DTDP-4-amino-4,6-dideoxy-D-galactose in the cytosol. DTDP-4-amino-4,6-dideoxy-D-glucose transaminase (EC 2.6.1.59), encoded by wecE [b3791].
- Acetyl-CoA + DTDP-4-amino-4,6-dideoxy-D-galactose -> Coenzyme A + DTDP-4-acetamido-4,6-dideoxy-D-galactose + H+ in the cytosol. DTDP-4-amino-4,6-dideoxy-D-glucose acetyltransferase (EC 2.3.1.210), encoded by rffC [b3790].
- DTDP-4-dehydro-6-deoxy-D-glucose -> DTDP-4-dehydro-6-deoxy-L-mannose in the cytosol. DTDP-4-dehydrorhamnose 3,5-epimerase (EC 5.1.3.13), encoded by rfbC [b2038].
- DTDP-4-dehydro-6-deoxy-L-mannose + H+ + Nicotinamide adenine dinucleotide phosphate - reduced -> DTDP-L-rhamnose + Nicotinamide adenine dinucleotide phosphate in the cytosol. DTDP-4-dehydrorhamnose reductase (EC 1.1.1.133), encoded by rfbD [b2040].
- D-Glucose 1-phosphate + H+ + UTP -> Diphosphate + UDPglucose in the cytosol. UTP-glucose-1-phosphate uridylyltransferase (irreversible) (EC 2.7.7.64, 2.7.7.9), encoded by galU [b1236].
- H2O + 2 Nicotinamide adenine dinucleotide + UDPglucose -> 3 H+ + 2 Nicotinamide adenine dinucleotide - reduced + UDP-D-glucuronate in the cytosol. UDPglucose 6-dehydrogenase (EC 1.1.1.22), encoded by ugd [b2028].
- D-Fructose 6-phosphate + L-Glutamine -> D-Glucosamine 6-phosphate + L-Glutamate in the cytosol. Glutamine-fructose-6-phosphate transaminase (EC 2.6.1.16), encoded by glmS [b3729].
- D-Glucosamine 1-phosphate <-> D-Glucosamine 6-phosphate in the cytosol. Phosphoglucosamine mutase (EC 5.4.2.10), encoded by glmM [b3176].
- D-Glutamate <-> L-Glutamate in the cytosol. Glutamate racemase (EC 5.1.1.3), encoded by murI [b3967].
- H2O + 1D-myo-Inositol 1-phosphate -> Myo-Inositol + Phosphate in the cytosol. Myo-inositol 1-phosphatase (EC 3.1.3.25), encoded by suhB [b2533].
- H2O + Undecaprenyl diphosphate -> H+ + Phosphate + Undecaprenyl phosphate in the cytosol. Undecaprenyl-diphosphatase, encoded by ybjG [b0841] or pgpB [b1278] or bacA [b3057].
- H2O + Undecaprenyl diphosphate -> H+ + Phosphate + Undecaprenyl phosphate in the periplasm. Undecaprenyl-diphosphatase (periplasm), encoded by pgpB [b1278] or bacA [b3057] or ybjG [b0841].
- UDPgalactose -> UDP-D-galacto-1,4-furanose in the cytosol. UDPgalactopyranose mutase (EC 5.4.99.9), encoded by glf [b2036].
- GDP-4-dehydro-6-deoxy-D-mannose -> GDP-4-oxo-L-fucose in the cytosol. GDP-4-dehydro-6-deoxy-D-mannose epimerase (EC 5), encoded by fcl [b2052].
- GDP-4-oxo-L-fucose + H+ + Nicotinamide adenine dinucleotide phosphate - reduced -> GDP-L-fucose + Nicotinamide adenine dinucleotide phosphate in the cytosol. GDP-4-oxo-L-fucose reductase (EC 1.1.1.271), encoded by fcl [b2052].
- GDP-D-mannose + H2O -> GDP + H+ + D-Mannose in the cytosol. GDP-mannose mannosyl hydrolase, encoded by gmm [b2051].
- GDP-D-mannose + H2O -> GMP + 2 H+ + D-Mannose 1-phosphate in the cytosol. GDP-mannose phyrophosphatase (EC 3.6.1.-, 3.6.1.21), encoded by nudK [b2467].
- GDP + H+ + D-Mannose 1-phosphate -> GDP-D-mannose + Phosphate in the cytosol. Mannose-1-phosphate guanylyltransferase (GDP) (EC 2.7.7.22), encoded by cpsB [b2049].
- GDP-D-mannose -> GDP-4-dehydro-6-deoxy-D-mannose + H2O in the cytosol. GDP-D-mannose dehydratase (EC 4.2.1.47), encoded by gmd [b2053].

Genes: fabA, fabZ, fabG, fabB, fabF, aas, acpP, wecF, wecA, rffM, ddlA, ddlB, fabI, eutC, eutB, acpH, tesB, fadD, fadK, glmU, rfbA, rffH, galU, fcl, gmm, nudK, glmS, murI, gmd, cpsB, suhB, mraY, glmM, rffC, wecE, rfbC, rfbD, rffG, rfbB, murE, wecC, wecB, murA, murG, murD, murC, murB, ybjG, pgpB, bacA, glf, ugd, murF